One subsystem of AGORA2 Escherichia coli P0304816 1, a genome-scale metabolic model of Escherichia coli P0304816 1, version 2.01: 16 reactions and 9 genes.

- Glyceraldehyde 3-phosphate + H+ + Pyruvate → CO2 + 1-deoxy-D-xylulose 5-phosphate in the cytosol. 1-deoxy-D-xylulose 5-phosphate synthase (EC 4.1.3.37), encoded by 1116177.3.620.peg.
- 1-deoxy-D-xylulose 5-phosphate + H+ + NADPH ⇌ 2-C-methyl-D-erythritol 4-phosphate + NADP+ in the cytosol. 1-deoxy-D-xylulose reductoisomerase, reversible (EC 1.1.1.267), encoded by ECP03048161_RS12175.
- 2-C-methyl-D-erythritol 4-phosphate + CTP + H+ → 4-(cytidine 5-diphospho)-2-C-methyl-D-erythritol + Diphosphate in the cytosol. 2-C-methyl-D-erythritol 4-phosphate cytidylyltransferase (EC 2.7.7.60), encoded by ECP03048161_RS08080.
- 4-(cytidine 5-diphospho)-2-C-methyl-D-erythritol + ATP → 2-phospho-4-(cytidine 5-diphospho)-2-C-methyl-D-erythritol + ADP + H+ in the cytosol. 4-(cytidine 5-diphospho)-2-C-methyl-D-erythritol kinase (EC 2.7.1.148), encoded by ECP03048161_RS17800.
- 2-phospho-4-(cytidine 5-diphospho)-2-C-methyl-D-erythritol → 2-C-methyl-D-erythritol 2,4-cyclodiphosphate + CMP in the cytosol. 2-C-methyl-D-erythritol 2,4-cyclodiphosphate synthase (EC 4.6.1.12), encoded by ECP03048161_RS08085.
- 2-C-methyl-D-erythritol 2,4-cyclodiphosphate + NADH → 1-hydroxy-2-methyl-2-(E)-butenyl 4-diphosphate + H2O + NAD+ in the cytosol. 2C-methyl-D-erythritol 2,4 cyclodiphosphate dehydratase (EC 1.17.7.1), encoded by ECP03048161_RS09710.
- 1-hydroxy-2-methyl-2-(E)-butenyl 4-diphosphate + H+ + NADH → Dimethylallyl diphosphate + H2O + NAD+ in the cytosol. 1-hydroxy-2-methyl-2-(E)-butenyl 4-diphosphate reductase (dmpp) (EC 1.17.1.2), encoded by ECP03048161_RS12865.
- 1-hydroxy-2-methyl-2-(E)-butenyl 4-diphosphate + H+ + NADPH ⇌ Dimethylallyl diphosphate + H2O + NADP+ in the cytosol. 4-hydroxy-3-methylbut-2-enyl diphosphate reductase (NADP), reversible (EC 1.17.1.2), encoded by ECP03048161_RS12865.
- 1-hydroxy-2-methyl-2-(E)-butenyl 4-diphosphate + H+ + NADH → H2O + Isopentenyl diphosphate + NAD+ in the cytosol. 1-hydroxy-2-methyl-2-(E)-butenyl 4-diphosphate reductase (ipdp) (EC 1.17.1.2), encoded by ECP03048161_RS12865.
- 2-trans,6-trans,10-trans-geranylgeranyl diphosphate(3-) + Isopentenyl diphosphate → all-trans-Pentaprenyl diphosphate + Diphosphate in the cytosol. geranylgeranyltranstransferase (EC 2.5.1.81), encoded by ECP03048161_RS05810.
- Isopentenyl diphosphate + all-trans-Pentaprenyl diphosphate → all-trans-Hexaprenyl diphosphate + Diphosphate in the cytosol. trans-pentaprenyltranstransferase (EC 2.5.1.90), encoded by ECP03048161_RS05810.
- all-trans-Hexaprenyl diphosphate + Isopentenyl diphosphate → all-trans-Heptaprenyl diphosphate + Diphosphate in the cytosol. trans-hexaprenyltranstransferase (EC 2.5.1.30), encoded by ECP03048161_RS05810.
- all-trans-Heptaprenyl diphosphate + Isopentenyl diphosphate → all-trans-Octaprenyl diphosphate + Diphosphate in the cytosol. all-trans-Heptaprenyltransferase (EC 2.5.1.90), encoded by ECP03048161_RS05810.
- Farnesyl diphosphate + 4 Isopentenyl diphosphate → all-trans-Heptaprenyl diphosphate + 4 Diphosphate in the cytosol. prenyl transferase (EC 2.5.1.30), no gene assigned.
- 1-hydroxy-2-methyl-2-(E)-butenyl 4-diphosphate + H+ + NADPH → H2O + Isopentenyl diphosphate + NADP+ in the cytosol. isopentenyl-diphosphateNAD(P)+ oxidoreductase (EC 1.17.1.2), encoded by ECP03048161_RS12865.
- 4-hydroxybenzoate + all-trans-Nonaprenyl diphosphate; solanesyl diphosphate ⇌ Nonaprenyl-4-hydroxybenzoate + Diphosphate in the cytosol. solanesyl-diphosphate:4-hydroxybenzoate nonaprenyltransferase, encoded by ECP03048161_RS01555.

Subsystem: Terpenoid backbone biosynthesis